Pathway: Selenocompound metabolism - Cellvibrio sp. KY-GH-1
KEGG pathway ceg00450
Organism: Cellvibrio sp. KY-GH-1 (Prokaryotes > Bacteria > other Gammaproteobacteria > Cellvibrio)
The steps and any description are KEGG's general ones. This genome's genes are matched to them by orthology.
Class: Metabolism > Metabolism of other amino acids

Reactions
  L-Selenocysteine => L-Alanine + Hydrogen selenide. L-Selenocysteine + Reduced acceptor <=> Hydrogen selenide + L-Alanine + Acceptor (R03599, EC 4.4.1.16). Catalysed by cysteine desulfurase / selenocysteine lyase: D0C16_00670, D0C16_05245.
  Selenate => Adenylyl selenate. ATP + Selenate <=> Diphosphate + Adenylyl selenate (R04929, EC 2.7.7.4). Catalysed by bifunctional enzyme CysN/CysC: cysC (D0C16_15825); sulfate adenylyltransferase subunit 1: cysN (D0C16_03225); sulfate adenylyltransferase subunit 2: cysD (D0C16_03220).
  L-Selenocystathionine => Selenohomocysteine. L-Selenocystathionine + H2O <=> Selenohomocysteine + Ammonia + Pyruvate (R04941, EC 4.4.1.13). Catalysed by cysteine-S-conjugate beta-lyase: D0C16_03060.
  Selenohomocysteine => L-Selenomethionine. Selenohomocysteine + 5-Methyltetrahydropteroyltri-L-glutamate <=> L-Selenomethionine + Tetrahydropteroyltri-L-glutamate (R09365, EC 2.1.1.13, 2.1.1.14). Catalysed by 5-methyltetrahydrofolate--homocysteine methyltransferase: D0C16_07370; 5-methyltetrahydropteroyltriglutamate--homocysteine methyltransferase: D0C16_07530.
  L-Selenomethionine => Selenomethionyl-tRNA(Met). ATP + L-Selenomethionine + tRNA(Met) <=> AMP + Diphosphate + Selenomethionyl-tRNA(Met) (R04773, EC 6.1.1.10). Catalysed by methionyl-tRNA synthetase: D0C16_22475.
  Selenite => Hydrogen selenide. Hydrogen selenide + 3 NADP+ + 3 H2O <=> Selenite + 3 NADPH + 5 H+ (R03596, EC 1.8.1.9). Catalysed by thioredoxin reductase (NADPH): trxB (D0C16_00085).
  Methylselenic acid => Methaneselenol. 2 NADPH + 2 H+ + Methylselenic acid <=> 2 NADP+ + 2 H2O + Methaneselenol (R09372, EC 1.8.1.9). Catalysed by thioredoxin reductase (NADPH): trxB.
